One subsystem of AGORA2 Bacillus cereus SJ1, a genome-scale metabolic model of Bacillus cereus SJ1, version 2.01: 15 reactions and 17 genes.

1. 4-amino-5-hydroxymethyl-2-methylpyrimidine synthetase
   5-amino-1-(5-phospho-D-ribosyl)imidazole + Water => 4-Amino-5-hydroxymethyl-2-methylpyrimidine + glycolaldehyde + 0.5 O2 + hydrogenphosphate  (cytosol)
   Genes: BCSJ1_RS17715

2. hydroxymethylpyrimidine kinase (ATP), EC 2.7.1.49
   4-Amino-5-hydroxymethyl-2-methylpyrimidine + ATP => 4-Amino-2-methyl-5-phosphomethylpyrimidine + ADP + proton  (cytosol)
   Genes: BCSJ1_RS15255

3. phosphomethylpyrimidine kinase, EC 2.7.4.7
   4-Amino-2-methyl-5-phosphomethylpyrimidine + ATP => 2-Methyl-4-amino-5-hydroxymethylpyrimidine diphosphate + ADP  (cytosol)
   Genes: 699184.4.3328_18.peg

4. thiamine-phosphate diphosphorylase, EC 2.5.1.3
   2-Methyl-4-amino-5-hydroxymethylpyrimidine diphosphate + 4-Methyl-5-(2-phosphoethyl)-thiazole + proton => Diphosphate + Thiamin monophosphate  (cytosol)
   Genes: BCSJ1_RS18990

5. thiamine-phosphate kinase, EC 2.7.4.16
   ATP + Thiamin monophosphate => ADP + Thiamine diphosphate  (cytosol)

6. Thiamine-phosphate diphosphorylase
   2-Methyl-4-amino-5-hydroxymethylpyrimidine diphosphate + 4-Methyl-5-[2-(phosphonooxy)ethyl]-1,3-thiazole-2-carboxylate + 2 proton <=> Carbon dioxide + Diphosphate + Thiamin monophosphate  (cytosol)
   Genes: 699184.4.4148_5.peg

7. 4-amino-2-methyl-5-phosphomethylpyrimidine synthetase
   5-amino-1-(5-phospho-D-ribosyl)imidazole + Water + Nicotinamide adenine dinucleotide => 4-Amino-2-methyl-5-phosphomethylpyrimidine + 2 Formate + 3 proton + Nicotinamide adenine dinucleotide - reduced  (cytosol)

8. 4-amino-2-methyl-5-phosphomethylpyrimidine synthetase
   5-amino-1-(5-phospho-D-ribosyl)imidazole + S-Adenosyl-L-methionine => 4-Amino-2-methyl-5-phosphomethylpyrimidine + carbon monoxide + 5-Deoxyadenosine + Formate + 2 proton + L-methionine  (cytosol)
   Genes: 699184.4.3872_16.peg

9. Glycine oxidase, EC 1.4.3.19
   Glycine + O2 => Hydrogen peroxide + Iminoglycine  (cytosol)
   Genes: 699184.4.3324.peg

10. Thiazole synthase
   1-deoxy-D-xylulose 5-phosphate + Iminoglycine + Thiocarboxy-[ThiS protein] <=> 2-[(2R,5Z)-2-Carboxy-4-methylthiazol-5(2H)-ylidene]ethyl phosphate + 2 Water + proton + [ThiS protein]  (cytosol)
   Genes: 699184.4.3326.peg

11. Glycine oxidase, EC 1.4.3.19, 1.4.3.3
   Glycine + Water + O2 => glyoxylate + Hydrogen peroxide + Ammonium  (cytosol)
   Genes: BCSJ1_RS15235

12. hydroxyethylthiazole kinase, EC 2.7.1.50
   4-Methyl-5-(2-hydroxyethyl)-thiazole + ATP => 4-Methyl-5-(2-phosphoethyl)-thiazole + ADP + proton  (cytosol)
   Genes: BCSJ1_RS18985

13. tRNA uracil 4-sulfurtransferase
   Adenylyl-[ThiS protein] + S-sulfanylcysteine-[IscS protein] + Nicotinamide adenine dinucleotide phosphate - reduced <=> AMP + HS-[IscS protein] + Nicotinamide adenine dinucleotide phosphate + Thiocarboxy-[ThiS protein]  (cytosol)
   Genes: 699184.4.2831_15.peg

14. thiazole phosphate synthesis
   ATP + L-cysteine + 1-deoxy-D-xylulose 5-phosphate + L-tyrosine => 4-Hydroxy-benzyl alcohol + 4-Methyl-5-(2-phosphoethyl)-thiazole + L-alanine + AMP + Carbon dioxide + Water + proton + Diphosphate  (cytosol)
   Genes: BCSJ1_RS15240 and unknown genes and (BCSJ1_RS07840 or BCSJ1_RS21835) and BCSJ1_RS15245 and BCSJ1_RS15250

15. Thiamin Pyrophosphokinase (Ec 2.7.6.2)
   ATP + Thiamin => AMP + proton + Thiamine diphosphate  (cytosol)
   Genes: BCSJ1_RS23285

Genes: BCSJ1_RS17715, 699184.4.3872_16.peg, 699184.4.3326.peg, 699184.4.3324.peg, BCSJ1_RS15235, BCSJ1_RS18985, BCSJ1_RS15255, 699184.4.3328_18.peg, 699184.4.2831_15.peg, BCSJ1_RS15240, BCSJ1_RS07840, BCSJ1_RS21835, BCSJ1_RS15245, BCSJ1_RS15250, BCSJ1_RS23285, BCSJ1_RS18990, 699184.4.4148_5.peg

Subsystem: Thiamine metabolism